Cardiolipin Biosynthesis CL(18:2(9Z,12Z)/16:1(9Z)/18:0/22:5(7Z,10Z,13Z,16Z,19Z)) (SMP0294830)

Organism: Mus musculus
Category: Metabolite Pathway / Metabolic

Summary
Cardiolipin (CL) is an important component of the inner mitochondrial membrane where it constitutes about 20% of the total lipid composition. It is essential for the optimal function of numerous enzymes that are involved in mitochondrial energy metabolism (Wikipedia). Cardiolipin biosynthesis occurs mainly in the mitochondria, but there also exists an alternative synthesis route for CDP-diacylglycerol that takes place in the endoplasmic reticulum. This second route may supplement this pathway. All membrane-localized enzymes are coloured dark green in the image. First, dihydroxyacetone phosphate (or glycerone phosphate) from glycolysis is used by the cytosolic enzyme glycerol-3-phosphate dehydrogenase [NAD(+)] to synthesize sn-glycerol 3-phosphate. Second, the mitochondrial outer membrane enzyme glycerol-3-phosphate acyltransferase esterifies an acyl-group to the sn-1 position of sn-glycerol 3-phosphate to form 1-acyl-sn-glycerol 3-phosphate (lysophosphatidic acid or LPA). Third, the enzyme 1-acyl-sn-glycerol-3-phosphate acyltransferase converts LPA into phosphatidic acid (PA or 1,2-diacyl-sn-glycerol 3-phosphate) by esterifying an acyl-group to the sn-2 position of the glycerol backbone. PA is then transferred to the inner mitochondrial membrane to continue cardiolipin synthesis. Fourth, magnesium-dependent phosphatidate cytidylyltransferase catalyzes the conversion of PA into CDP-diacylglycerol. Fifth, CDP-diacylglycerol--glycerol-3-phosphate 3-phosphatidyltransferase synthesizes phosphatidylglycerophosphate (PGP). Sixth, phosphatidylglycerophosphatase and protein-tyrosine phosphatase dephosphorylates PGP to form phosphatidylglycerol (PG). Last, cardiolipin synthase catalyzes the synthesis of cardiolipin by transferring a phosphatidyl group from a second CDP-diacylglycerol to PG. It requires a divalent metal cation cofactor.

References
PMID 3027100, PMID 3755721, PMID 3015943, PMID 1721057, PMID 16682971, PMID 16141072